One subsystem of S6_minglc_871_04-11-2021 (andreas-wagner-uzh/community-assembly-2022), a genome-scale metabolic model of an organism or community that the file does not name: 4 reactions.
The model file names no subsystems; reactions are grouped by the subsystem or pathway that their identifiers have in BiGG, VMH, KEGG or MetaCyc, so a group may be only a fragment of its pathway.

1. S-Adenosyl-L-methionine:phosphodimethylethanolamine
   S-Adenosyl-L-methionine + H+ + Phosphodimethylethanolamine -> S-Adenosyl-homocysteine + Phosphocholine  (cytosol)

2. Phosphocholine phosphohydrolase
   H2O + Phosphocholine -> Phosphate + chol  (cytosol)

3. Phosphoethanolamine phosphohydrolase
   H2O + Phosphoethanolamine -> Phosphate + etha  (cytosol)

4. sn-Glycerol-3-phosphate:(acceptor) 2-oxidoreductase
   FAD + Glycerol-3-phosphate <-> Glycerone-phosphate + fadh2  (cytosol)

Subsystem: Glycerophospholipid metabolism